Reactions with no subsystem in an organism or community that the file does not name
Subsystem of AAA023D18Balanced (celawson87/reverseEcology), a genome-scale metabolic model of an organism or community that the file does not name. It holds 3 reactions and 4 genes.

1. Spermidine-ABC transport (rxn05175), EC 3.6.3.31
   ATP [cytoplasm] + H2O [cytoplasm] + Spermidine [extracellular] → ADP [cytoplasm] + H+ [cytoplasm] + Phosphate [cytoplasm] + Spermidine [cytoplasm]
   Genes: unknown gene and kb|g.236152.CDS.591 and kb|g.236152.CDS.590 and unknown genes and kb|g.236152.CDS.589

2. cytosine transport in via proton symport (rxn05527)
   H+ [extracellular] + Cytosine [extracellular] ⇌ H+ [cytoplasm] + Cytosine [cytoplasm]
   Genes: kb|g.236152.CDS.23

3. Putrescine-ABC transport (rxn05163), EC 3.6.3.31
   ATP [cytoplasm] + H2O [cytoplasm] + Putrescine [extracellular] → ADP [cytoplasm] + H+ [cytoplasm] + Phosphate [cytoplasm] + Putrescine [cytoplasm]
   Genes: unknown gene and kb|g.236152.CDS.591 and kb|g.236152.CDS.590 and unknown genes and kb|g.236152.CDS.589